SRR9220455.asm1 (Gibbons-Lab/2021_microbiome_course_data): Respiratory chain
Organism: an organism or community that the file does not name
3 reactions and 11 genes.
The model file names no subsystems; reactions are grouped by the subsystem or pathway that their identifiers have in BiGG, VMH, KEGG or MetaCyc, so a group may be only a fragment of its pathway.

reaction | equation | compartment | EC | gene rule | PMID
HYDA1 | Hydrogen [extracellular space] + 2 H+ [cytosol] + Menaquinone 6 [cytosol] -> 2 H+ [extracellular space] + Menaquinol 6 [cytosol] | several | - | k141_20_41 and k141_20_43 and k141_20_44 | -
NADPHQR | H+ + Menaquinone 6 + NADPH -> Menaquinol 6 + NADP+ | cytosol | - | k141_65_101 | -
NDH 1 | 3 H+ [cytosol] + Menaquinone 6 [cytosol] + NADPH [cytosol] -> 2 H+ [extracellular space] + Menaquinol 6 [cytosol] + NADP+ [cytosol] | several | - | k141_102_25 and k141_102_26 and k141_102_27 and k141_102_31 and k141_102_35 and k141_102_36 and k141_102_37 | -